SRR9274595.asm1 (Gibbons-Lab/2021_microbiome_course_data): Valine, leucine, and isoleucine metabolism
Organism: an organism or community that the file does not name
20 reactions and 16 genes.
The model file names no subsystems; reactions are grouped by the subsystem or pathway that their identifiers have in BiGG, VMH, KEGG or MetaCyc, so a group may be only a fragment of its pathway.

1. 3-hydroxyisobutyryl-CoA hydrolase (3HBCOAHL), EC 3.1.2.4
   (S)-3-Hydroxyisobutyryl-CoA + H2O → 3-Hydroxy-2-methylpropanoate + Coenzyme A + H+  (cytosol)

2. Acyl CoA dehydrogenase  isobutyryl CoA (ACOADH2), EC 1.3.99.2
   2 Isobutyryl-CoA + O2 → 2 2-Methylprop-2-enoyl-CoA + 2 H2O  (cytosol)

3. Dihydroxy-acid dehydratase (2,3-dihydroxy-3-methylbutanoate) (DHAD1), EC 4.2.1.9
   (R)-2,3-Dihydroxy-3-methylbutanoate → 3-Methyl-2-oxobutanoate + H2O  (cytosol)
   Genes: k141_26_6

4. 2-isopropylmalate synthase (IPPS), EC 2.3.3.13
   3-Methyl-2-oxobutanoate + Acetyl-CoA + H2O → 3-Carboxy-3-hydroxy-4-methylpentanoate + Coenzyme A + H+  (cytosol)
   Genes: k141_41_19

5. 2-isopropylmalate hydratase (IPPMIb), EC 4.2.1.33
   2-Isopropylmaleate + H2O ⇌ 3-Carboxy-3-hydroxy-4-methylpentanoate  (cytosol)
   Genes: k141_21_17 or k141_21_18 or (k141_21_17 and k141_21_18)

6. Valine transaminase (VALTA), EC 2.6.1.42, 2.6.1.6
   2-Oxoglutarate + L-Valine ⇌ 3-Methyl-2-oxobutanoate + L-Glutamate  (cytosol)
   Genes: k141_56_22

7. Valine-pyruvate aminotransferase (VPAMTr), EC 2.6.1.66
   3-Methyl-2-oxobutanoate + L-Alanine ⇌ Pyruvate + L-Valine  (cytosol)
   Genes: k141_37_12 or k141_49_54

8. 2-aceto-2-hydroxybutanoate synthase (ACHBS), EC 2.2.1.6
   2-Oxobutanoate + H+ + Pyruvate → (S)-2-Aceto-2-hydroxybutanoate + CO2  (cytosol)
   Genes: k141_61_11 or k141_61_12 or (k141_61_11 and k141_61_12)

9. Ketol-acid reductoisomerase (2-Acetolactate) (KARA2), EC 1.1.1.86
   (S)-2-Aceto-2-hydroxybutanoate + H+ + Nicotinamide adenine dinucleotide phosphate - reduced ⇌ (R)-2,3-Dihydroxy-3-methylpentanoate + Nicotinamide adenine dinucleotide phosphate  (cytosol)
   Genes: k141_41_58 or k141_41_59

10. Dihydroxy-acid dehydratase (2,3-dihydroxy-3-methylpentanoate) (DHAD2), EC 4.2.1.9
   (R)-2,3-Dihydroxy-3-methylpentanoate → (S)-3-Methyl-2-oxopentanoate + H2O  (cytosol)
   Genes: k141_26_6

11. Isoleucine transaminase (ILETA), EC 2.6.1.42
   2-Oxoglutarate + L-Isoleucine ⇌ (S)-3-Methyl-2-oxopentanoate + L-Glutamate  (cytosol)
   Genes: k141_56_22

12. Leucine transaminase (LEUTA), EC 2.6.1.42, 2.6.1.6, 2.6.1.67
   2-Oxoglutarate + L-Leucine ⇌ 4-Methyl-2-oxopentanoate + L-Glutamate  (cytosol)
   Genes: k141_56_22

13. Acetolactate synthase (ACLS), EC 2.2.1.6
   H+ + 2 Pyruvate → (S)-2-Acetolactate + CO2  (cytosol)
   Genes: k141_61_11 or k141_61_12 or (k141_61_11 and k141_61_12)

14. Ketol-acid reductoisomerase (2,3-dihydroxy-3-methylbutanoate) (KARA1), EC 1.1.1.383, 1.1.1.86
   (R)-2,3-Dihydroxy-3-methylbutanoate + Nicotinamide adenine dinucleotide phosphate ⇌ (S)-2-Acetolactate + H+ + Nicotinamide adenine dinucleotide phosphate - reduced  (cytosol)
   Genes: k141_41_58 or k141_41_59

15. IBHH
   2 methylbutyraldehyde + Nicotinamide adenine dinucleotide - reduced ⇌ H+ + Isobutanol + Nicotinamide adenine dinucleotide  (cytosol)
   Genes: k141_60_154 or k141_60_63

16. 3-isopropylmalate dehydrogenase (IPMD), EC 1.1.1.85
   3-Carboxy-2-hydroxy-4-methylpentanoate + Nicotinamide adenine dinucleotide → 3-Carboxy-4-methyl-2-oxopentanoate + H+ + Nicotinamide adenine dinucleotide - reduced  (cytosol)
   Genes: k141_6_14

17. 2-Oxo-4-methyl-3-carboxypentanoate decarboxylation (OMCDC), EC 1.1.1.85
   3-Carboxy-4-methyl-2-oxopentanoate + H+ → 4-Methyl-2-oxopentanoate + CO2  (cytosol)
   Genes: k141_6_14 (can also be spontaneous)

18. 3-isopropylmalate dehydratase (IPPMIa), EC 4.2.1.33
   3-Carboxy-2-hydroxy-4-methylpentanoate ⇌ 2-Isopropylmaleate + H2O  (cytosol)
   Genes: k141_21_17 or k141_21_18 or (k141_21_17 and k141_21_18)

19. L-threonine deaminase (THRD_L), EC 4.3.1.19
   L-Threonine → 2-Oxobutanoate + Ammonium  (cytosol)
   Genes: k141_1_22 or k141_35_71 or k141_61_11 or k141_61_12

20. Isoleucine biosynthesi step i (ilvg)
   2-Oxobutanoate + Hydroxy ethyl Thiamin diphosphate → (S)-2-Aceto-2-hydroxybutanoate + Thiamine diphosphate  (cytosol)
   Genes: k141_61_11 or (k141_61_11 and k141_61_12)

Genes: k141_61_11, k141_61_12, k141_26_6, k141_60_154, k141_60_63, k141_56_22, k141_6_14, k141_21_17, k141_21_18, k141_41_19, k141_41_58, k141_41_59, k141_1_22, k141_35_71, k141_37_12, k141_49_54